E_rectale_ATCC33656 (cumbof/muODE): formaldehyde oxidation I
Organism: an organism or community that the file does not name
4 reactions and 1 gene.

- D-glucose-6-phosphate ⇌ D-fructose-6-phosphate in the cytosol. D-glucose-6-phosphate aldose-ketose-isomerase (EC 5.3.1.9), encoded by NC_012781_1_200.
- beta-D-Glucose 6-phosphate ⇌ D-fructose-6-phosphate in the cytosol. beta-D-Glucose 6-phosphate ketol-isomerase (EC 5.3.1.9), encoded by NC_012781_1_200.
- D-glucose-6-phosphate ⇌ beta-D-Glucose 6-phosphate in the cytosol. alpha-D-Glucose 6-phosphate ketol-isomerase (EC 5.3.1.9), encoded by NC_012781_1_200.
- 6-O-phosphonato-alpha-D-glucopyranose ⇌ 6-O-phosphonato-beta-D-fructofuranose in the cytosol. alpha-D-Glucose 6-phosphate ketol-isomerase (EC 5.3.1.9), encoded by NC_012781_1_200.